Path2Models BMID000000142741: Carbon fixation pathways in prokaryotes
Organism: Neisseria meningitidis serogroup B (strain M04-240196)
18 reactions and 33 genes.
The model assigns no subsystems; reactions are grouped by the KEGG pathway of their KEGG reaction, so a group may be only a fragment of its pathway. Arrows are two-way because the pipeline did not curate directions.

1. Succinate:CoA ligase (ADP-forming), EC 6.2.1.4, 6.2.1.5
   ADP + phosphate + succinyl-CoA(5-) <-> CoA + succinate(2-) + ATP  (intracellular)
   Genes: NMBM04240196_1202 or NMBM04240196_1203

2. Succinate:(acceptor) oxidoreductase, EC 1.3.5.1, 1.3.99.1
   H(+) + succinate(2-) + FAD <-> H(+) + FADH2 + fumarate(2-)  (intracellular)
   Genes: NMBM04240196_1210 or NMBM04240196_1211 or NMBM04240196_1212 or NMBM04240196_1213

3. (S)-malate hydro-lyase (fumarate-forming), EC 4.2.1.2
   H2O + fumarate(2-) <-> (S)-malate  (intracellular)
   Genes: NMBM04240196_0612 or NMBM04240196_0758

4. succinyl-CoA:malate CoA-transferase, EC 2.8.3.-
   succinyl-CoA(5-) + (S)-malate <-> (S)-malyl-CoA + succinate(2-)  (intracellular)
   Genes: NMBM04240196_1202 or NMBM04240196_1203

5. isocitrate hydro-lyase (cis-aconitate-forming), EC 4.2.1.3
   H2O + cis-aconitate(3-) <-> isocitrate(3-)  (intracellular)
   Genes: NMBM04240196_0440 or NMBM04240196_0657

6. Isocitrate:NADP+ oxidoreductase (decarboxylating), EC 1.1.1.42
   CO(2) + 2-oxoglutarate + NADPH <-> NADP(+) + isocitrate(3-)  (intracellular)
   Genes: NMBM04240196_1240

7. 5,10-methylenetetrahydrofolate:NADP+ oxidoreductase, EC 1.5.1.5
   (6R)-5,10-methylenetetrahydrofolate + NADP(+) <-> (6R)-5,10-methenyltetrahydrofolate + NADPH  (intracellular)
   Genes: NMBM04240196_2020

8. 5,10-Methenyltetrahydrofolate 5-hydrolase (decyclizing), EC 3.5.4.9, 6.3.4.3
   H2O + (6R)-5,10-methenyltetrahydrofolate <-> H(+) + 10-formyltetrahydrofolate(2-)  (intracellular)
   Genes: NMBM04240196_2020

9. Formate:tetrahydrofolate ligase (ADP-forming), EC 3.5.4.9, 6.3.4.3
   ATP + formate + (6S)-5,6,7,8-tetrahydrofolate <-> 10-formyltetrahydrofolate(2-) + ADP + phosphate  (intracellular)
   Genes: NMBM04240196_1780 or NMBM04240196_0663 or NMBM04240196_1181

10. citrate hydro-lyase (cis-aconitate-forming), EC 4.2.1.3, 4.2.1.4
   H2O + cis-aconitate(3-) <-> citrate  (intracellular)
   Genes: NMBM04240196_0440 or NMBM04240196_0657

11. acetyl-CoA:oxaloacetate C-acetyltransferase [(pro-S)-carboxymethyl-forming, ADP-phosphorylating], EC 2.3.3.8, 4.1.3.6
   CoA + citrate + ATP <-> acetyl-CoA(4-) + oxaloacetate + ADP + phosphate  (intracellular)
   Genes: NMBM04240196_1208

12. acetyl-CoA:phosphate acetyltransferase, EC 2.3.1.8
   CoA + acetyl phosphate(2-) <-> acetyl-CoA(4-) + phosphate  (intracellular)
   Genes: NMBM04240196_1535

13. Acetyl-CoA:carbon-dioxide ligase (ADP-forming), EC 6.4.1.2
   H(+) + malonyl-CoA(5-) + ADP + phosphate <-> acetyl-CoA(4-) + ATP + bicarbonate  (intracellular)
   Genes: NMBM04240196_1023 or NMBM04240196_1488 or NMBM04240196_1799 or NMBM04240196_1800

14. pyruvate:ferredoxin 2-oxidoreductase (CoA-acetylating), EC 1.2.7.-, 1.2.7.1
   H(+) + CO(2) + reduced ferredoxin + acetyl-CoA(4-) <-> CoA + oxidized ferredoxin + pyruvate  (intracellular)
   Genes: NMBM04240196_0863 or NMBM04240196_0864 or NMBM04240196_0865 or NMBM04240196_1205 or NMBM04240196_1214

15. 2-oxoglutarate:ferredoxin oxidoreductase (decarboxylating), EC 1.2.7.3
   2 H(+) + CO(2) + 2 reduced ferredoxin + succinyl-CoA(5-) <-> CoA + 2 oxidized ferredoxin + 2-oxoglutarate  (intracellular)
   Genes: NMBM04240196_0863 or NMBM04240196_1205 or NMBM04240196_1206 or NMBM04240196_1207 or NMBM04240196_1214

16. ATP:pyruvate,water phosphotransferase, EC 2.7.9.2
   H2O + pyruvate + ATP <-> 2 H(+) + AMP + phosphoenolpyruvate + phosphate  (intracellular)
   Genes: NMBM04240196_1548 or NMBM04240196_0098

17. phosphate:oxaloacetate carboxy-lyase (adding phosphate;phosphoenolpyruvate-forming), EC 4.1.1.31
   H(+) + oxaloacetate + phosphate <-> CO(2) + H2O + phosphoenolpyruvate  (intracellular)
   Genes: NMBM04240196_2003

18. ATP:acetate phosphotransferase, EC 2.7.2.1, 2.7.2.15
   acetyl phosphate(2-) + ADP <-> acetate + ATP  (intracellular)
   Genes: NMBM04240196_0442 or NMBM04240196_0702

Genes: NMBM04240196_1202, NMBM04240196_1203, NMBM04240196_0612, NMBM04240196_0758, NMBM04240196_0440, NMBM04240196_0657, NMBM04240196_1535, NMBM04240196_0442, NMBM04240196_0702, NMBM04240196_1240, NMBM04240196_2003, NMBM04240196_1548, NMBM04240196_0098, NMBM04240196_1023, NMBM04240196_1488, NMBM04240196_1799, NMBM04240196_1800, NMBM04240196_1210, NMBM04240196_1211, NMBM04240196_1212, NMBM04240196_1213, NMBM04240196_2020, NMBM04240196_1780, NMBM04240196_0663, NMBM04240196_1181, NMBM04240196_0863, NMBM04240196_0864, NMBM04240196_0865, NMBM04240196_1205, NMBM04240196_1214, NMBM04240196_1208, NMBM04240196_1206, NMBM04240196_1207